Model Exported from COBRA Toolbox (hongzhonglu/yeast_GEM_multi_omics_analysis): Transport [c, mm]
Organism: Saccharomyces cerevisiae S288C
14 reactions.

1. H2O transport, cytoplasm-mitochondrial membrane (r_3668)
   H2O (s_0803) ⇌ H2O (s_3226)  (cytoplasm)

2. carbon dioxide transport, cytoplasm-mitochondrial membrane (r_3669)
   carbon dioxide (s_0456) ⇌ carbon dioxide (s_3129)  (cytoplasm)

3. palmitoleoyl-CoA transport, cytoplasm-mitochondrial membrane (r_3670)
   palmitoleoyl-CoA(4-) (s_2877) ⇌ palmitoleoyl-CoA(4-) (s_3320)  (cytoplasm)

4. oleoyl-CoA transport, cytoplasm-mitochondrial membrane (r_3671)
   oleoyl-CoA (s_1262) ⇌ oleoyl-CoA (s_3322)  (cytoplasm)

5. diglyceride (1-16:0, 2-16:1) transport, mitochondrial membrane-cytoplasm (r_3672)
   diglyceride (1-16:0, 2-16:1) (s_3521) ⇌ diglyceride (1-16:0, 2-16:1) (s_3497)  (cytoplasm)

6. diglyceride (1-16:1, 2-16:1) transport, mitochondrial membrane-cytoplasm (r_3673)
   diglyceride (1-16:1, 2-16:1) (s_3522) ⇌ diglyceride (1-16:1, 2-16:1) (s_3500)  (cytoplasm)

7. diglyceride (1-18:0, 2-16:1) transport, mitochondrial membrane-cytoplasm (r_3674)
   diglyceride (1-18:0, 2-16:1) (s_3523) ⇌ diglyceride (1-18:0, 2-16:1) (s_3502)  (cytoplasm)

8. diglyceride (1-18:1, 2-16:1) transport, mitochondrial membrane-cytoplasm (r_3675)
   diglyceride (1-18:1, 2-16:1) (s_3524) ⇌ diglyceride (1-18:1, 2-16:1) (s_3504)  (cytoplasm)

9. diglyceride (1-16:0, 2-18:1) transport, mitochondrial membrane-cytoplasm (r_3676)
   diglyceride (1-16:0, 2-18:1) (s_3525) ⇌ diglyceride (1-16:0, 2-18:1) (s_3506)  (cytoplasm)

10. diglyceride (1-16:1, 2-18:1) transport, mitochondrial membrane-cytoplasm (r_3677)
   diglyceride (1-16:1, 2-18:1) (s_3526) ⇌ diglyceride (1-16:1, 2-18:1) (s_3508)  (cytoplasm)

11. palmitate transport, mitochondrial membrane-cytoplasm (r_3678)
   palmitate (s_3271) ⇌ palmitate (s_1286)  (cytoplasm)

12. stearate transport, mitochondrial membrane-cytoplasm (r_3679)
   stearate (s_3277) ⇌ stearate (s_1449)  (cytoplasm)

13. phosphatidylglycerol transport (r_4060)
   phosphatidylglycerol backbone (s_3736) → phosphatidylglycerol backbone (s_3737)  (cytoplasm)
   Note: pseudo-reaction part of the SLIMEr formalism (PR #112); units in mg/gDWh

14. cardiolipin transport (r_4061)
   cardiolipin backbone (s_3738) → cardiolipin backbone (s_3739)  (cytoplasm)
   Note: pseudo-reaction part of the SLIMEr formalism (PR #112); units in mg/gDWh